Glycine, serine and threonine metabolism in Haloferax mediterranei (strain ATCC 33500 / DSM 1411 / JCM 8866 / NBRC 14739 / NCIMB 2177 / R-4)
Subsystem of Path2Models BMID000000142725, a genome-scale metabolic model of Haloferax mediterranei (strain ATCC 33500 / DSM 1411 / JCM 8866 / NBRC 14739 / NCIMB 2177 / R-4). It holds 31 reactions and 33 genes.
The model assigns no subsystems; reactions are grouped by the KEGG pathway of their KEGG reaction, so a group may be only a fragment of its pathway. Arrows are two-way because the pipeline did not curate directions.

- 2-oxoglutarate + L-2,4-diazaniumylbutyrate <-> L-aspartate 4-semialdehyde + L-glutamate in the intracellular. L-2,4-diaminobutyrate:2-oxoglutarate 4-aminotransferase (EC 2.6.1.-, 2.6.1.76), encoded by HFX_RS15665 [HFX_5045].
- H(+) + 4-phosphonato-L-aspartic acid(2-) + NADPH <-> L-aspartate 4-semialdehyde + NADP(+) + phosphate in the intracellular. L-Aspartate-4-semialdehyde:NADP+ oxidoreductase (phosphorylating) (EC 1.2.1.11), encoded by asd [HFX_2491].
- H(+) + NADH(2-) + L-aspartate 4-semialdehyde <-> L-homoserine zwitterion + NAD(+) in the intracellular. L-Homoserine:NAD+ oxidoreductase (EC 1.1.1.3), encoded by HFX_RS01675 [HFX_0345].
- H(+) + O-phosphonato-L-homoserine(2-) + ADP <-> ATP + L-homoserine zwitterion in the intracellular. ATP:L-homoserine O-phosphotransferase (EC 2.7.1.39), encoded by HFX_RS11775 [HFX_2347].
- H(+) + L-aspartate 4-semialdehyde + NADPH <-> L-homoserine zwitterion + NADP(+) in the intracellular. L-homoserine:NADP+ oxidoreductase (EC 1.1.1.3), encoded by HFX_RS01675 [HFX_0345].
- H(+) + 3-hydroxypyruvate + NADPH <-> D-glycerate + NADP(+) in the intracellular. D-Glycerate:NADP+ 2-oxidoreductase (EC 1.1.1.79, 1.1.1.81, 1.1.1.92), encoded by HFX_RS07905 [HFX_1615].
- H(+) + NADH(2-) + 3-hydroxypyruvate <-> D-glycerate + NAD(+) in the intracellular. D-Glycerate:NAD+ 2-oxidoreductase (EC 1.1.1.26, 1.1.1.29, 1.1.1.79, 1.1.1.81), encoded by HFX_RS07905 [HFX_1615].
- H(+) + NADH(2-) + 3-phospho-hydroxypyruvate <-> 3-phospho-D-glycerate + NAD(+) in the intracellular. 3-Phospho-D-glycerate:NAD+ 2-oxidoreductase (EC 1.1.1.95), encoded by HFX_RS02505 [HFX_0519] or serA [HFX_2960].
- 3-phospho-D-glycerate <-> 2-phospho-D-glycerate in the intracellular. 2-Phospho-D-glycerate 2,3-phosphomutase (EC 5.4.2.1, 5.4.2.4), encoded by HFX_RS00590 [HFX_0123] or HFX_RS00930 [HFX_0188] or gpmI [HFX_2529].
- H(+) + NADH(2-) + lipoylprotein <-> dihydrolipoylprotein + NAD(+) in the intracellular. dihydrolipoylprotein:NAD+ oxidoreductase (EC 1.8.1.4), encoded by lpdA [HFX_2955] or HFX_RS18870 [HFX_6465].
- NH4(+) + dihydrolipoylprotein + (6R)-5,10-methylenetetrahydrofolate <-> (6S)-5,6,7,8-tetrahydrofolate + S(8)-aminomethyldihydrolipoylprotein in the intracellular. S-aminomethyldihydrolipoylprotein:(6S)-tetrahydrofolate aminomethyltransferase (ammonia-forming) (EC 2.1.2.10), encoded by ygfZ [HFX_0365] or gcvT [HFX_2410] or glyA [HFX_2854].
- CO(2) + S(8)-aminomethyldihydrolipoylprotein <-> glycine + lipoylprotein in the intracellular. glycine:lipoylprotein oxidoreductase (decarboxylating and acceptor-aminomethylating) (EC 1.4.4.2), encoded by gcvPB [HFX_2407] or gcvPA [HFX_2408].
- L-serine + glyoxylate <-> glycine + 3-hydroxypyruvate in the intracellular. L-Serine:glyoxylate aminotransferase (EC 2.6.1.45), encoded by HFX_RS10090 [HFX_2689] or glyA [HFX_2854].
- glycine + acetaldehyde <-> L-allothreonine zwitterion in the intracellular. L-Allothreonine acetaldehyde-lyase (EC 4.1.2.48, 4.1.2.49, 4.1.2.5), encoded by HFX_RS01220 [HFX_0248].
- H2O + sarcosine + dioxygen <-> hydrogen peroxide + glycine + formaldehyde in the intracellular. sarcosine:oxygen oxidoreductase (demethylating) (EC 1.5.3.1), encoded by HFX_RS14430 [HFX_2943].
- H2O + Electron-transferring flavoprotein + sarcosine <-> a reduced electron-transfer flavoprotein + glycine + formaldehyde in the intracellular. sarcosine:electron-transfer flavoprotein oxidoreductase (demethylating) (EC 1.5.8.3), encoded by HFX_RS14430 [HFX_2943].
- (6R)-5,10-methylenetetrahydrofolate + H2O + glycine <-> L-serine + (6S)-5,6,7,8-tetrahydrofolate in the intracellular. 5,10-Methylenetetrahydrofolate:glycine hydroxymethyltransferase (EC 2.1.2.1), encoded by glyA [HFX_2854] or ygfZ [HFX_0365] or gcvT [HFX_2410].
- pyruvate + L-serine <-> L-alanine zwitterion + 3-hydroxypyruvate in the intracellular. L-Serine:pyruvate aminotransferase (EC 2.6.1.51), encoded by HFX_RS10090 [HFX_2689].
- H2O + O-phospho-L-serine <-> L-serine + phosphate in the intracellular. O-phospho-L-serine phosphohydrolase (EC 3.1.3.2, 3.1.3.26, 3.1.3.3, 3.1.3.8), encoded by serB [HFX_2957].
- NH4(+) + pyruvate <-> L-serine in the intracellular. L-serine ammonia-lyase (EC 4.2.1.13, 4.3.1.15, 4.3.1.17, 4.3.1.19), encoded by ilvA [HFX_0430].
- H(+) + CMP + 3-sn-phosphatidyl-L-serine <-> a CDP-diacylglycerol + L-serine in the intracellular. CDP-diacylglycerol:L-serine 3-phosphatidyltransferase (EC 2.7.8.8), encoded by HFX_RS05615 [HFX_1155] or HFX_RS13180 [HFX_2064].
- H2O + D-glyceraldehyde 3-phosphate + L-tryptophan zwitterion <-> L-serine + (1S,2R)-1-C-(indol-3-yl)glycerol 3-phosphate(2-) in the intracellular. L-serine hydro-lyase [adding 1-C-(indol-3-yl)glycerol 3-phosphate; L-tryptophan and glyceraldehyde-3-phosphate-forming] (EC 4.2.1.20), encoded by trpB [HFX_0747] or trpA [HFX_0748] or trpB [HFX_6346].
- glycine + acetaldehyde <-> L-threonine zwitterion in the intracellular. L-threonine acetaldehyde-lyase (glycine-forming) (EC 4.1.2.48, 4.1.2.5), encoded by HFX_RS01220 [HFX_0248].
- NH4(+) + 2-oxobutanoate <-> L-threonine zwitterion in the intracellular. L-threonine ammonia-lyase (2-oxobutanoate-forming) (EC 4.3.1.19), encoded by ilvA [HFX_0430].
- O-phosphonato-L-homoserine(2-) + H2O <-> L-threonine zwitterion + phosphate in the intracellular. O-phospho-L-homoserine phosphate-lyase (adding water;L-threonine-forming) (EC 4.2.3.1, 4.2.99.2), encoded by HFX_RS02115 [HFX_0436] or HFX_RS03810 [HFX_0787] or thrC [HFX_2961].
- 2-oxoglutarate + glycine <-> glyoxylate + L-glutamate in the intracellular. Glycine:2-oxoglutarate aminotransferase (EC 2.6.1.4, 2.6.1.44), encoded by HFX_RS10090 [HFX_2689].
- H2O + 2 ferricytochrome c + glycine <-> 2 H(+) + NH4(+) + 2 ferrocytochrome c + glyoxylate in the intracellular. Glycine:ferricytochrome-c oxidoreductase (deaminating) (EC 1.4.2.1), encoded by HFX_RS10090 [HFX_2689].
- H2O + glycine + dioxygen <-> NH4(+) + hydrogen peroxide + glyoxylate in the intracellular. glycine:oxygen oxidoreductase (deaminating) (EC 1.4.3.19, 1.4.3.3), encoded by HFX_RS10090 [HFX_2689].
- ATP + L-aspartate(1-) <-> 4-phosphonato-L-aspartic acid(2-) + ADP in the intracellular. ATP:L-aspartate 4-phosphotransferase (EC 2.7.2.4), encoded by HFX_RS00035 [HFX_0007].
- H(+) + L-2,4-diazaniumylbutyrate <-> CO(2) + propane-1,3-diamine in the intracellular. L-2,4-diaminobutanoate carboxy-lyase (EC 4.1.1.86), encoded by HFX_RS15660 [HFX_5044].
- homocysteine zwitterion + betaine <-> N,N-dimethylglycine zwitterion + L-methionine zwitterion in the intracellular. Trimethylaminoacetate:L-homosysteine S-methyltransferase (EC 2.1.1.5), encoded by HFX_RS09770 [HFX_2753] or HFX_RS09765 [HFX_2754].